A KEGG organism pathway
Organism: Pectobacterium polonicum (Prokaryotes > Bacteria > Enterobacteria > Pectobacterium)
Derived from the reference map by orthology, which does not show that the pathway is active here.
Only part of this genome's gene assignments is listed here. (part 3 of 8)

Reaction sequence 18 (genes listed for only part of it):
6. N-Succinyl-2-L-amino-6-oxoheptanedioate <=> N-Succinyl-LL-2,6-diaminoheptanedioate. Reaction R04475.
7. N-Succinyl-LL-2,6-diaminoheptanedioate <=> LL-2,6-Diaminoheptanedioate. N-Succinyl-LL-2,6-diaminoheptanedioate + H2O <=> Succinate + LL-2,6-Diaminoheptanedioate (R02734, EC 3.5.1.18). Catalysed by succinyl-diaminopimelate desuccinylase: dapE (LW347_06450), LW347_13810.
8. LL-2,6-Diaminoheptanedioate <=> meso-2,6-Diaminoheptanedioate (R02735, EC 5.1.1.7). Catalysed by diaminopimelate epimerase: dapF (LW347_20300).
9. meso-2,6-Diaminoheptanedioate <=> L-Lysine. meso-2,6-Diaminoheptanedioate <=> L-Lysine + CO2 (R00451, EC 4.1.1.20). Catalysed by diaminopimelate decarboxylase: lysA (LW347_17610).

Reaction sequence 19 (genes listed for only part of it):
1. Malonyl-[acyl-carrier protein] <=> Malonyl-[acp] methyl ester. S-Adenosyl-L-methionine + Malonyl-[acyl-carrier protein] <=> S-Adenosyl-L-homocysteine + Malonyl-[acp] methyl ester (R09543, EC 2.1.1.197). Catalysed by malonyl-CoA O-methyltransferase: bioC (LW347_08050).
2. Malonyl-[acp] methyl ester <=> 3-Ketoglutaryl-[acp] methyl ester. Malonyl-[acp] methyl ester + Malonyl-[acyl-carrier protein] <=> 3-Ketoglutaryl-[acp] methyl ester + CO2 + Acyl-carrier protein (R10115, EC 2.3.1.179, 2.3.1.41). Catalysed by 3-oxoacyl-[acyl-carrier-protein] synthase I: fabB; 3-oxoacyl-[acyl-carrier-protein] synthase II: fabF.
3. 3-Ketoglutaryl-[acp] methyl ester <=> 3-Hydroxyglutaryl-[acp] methyl ester. Reaction R10116.
4. 3-Hydroxyglutaryl-[acp] methyl ester <=> Enoylglutaryl-[acp] methyl ester. 3-Hydroxyglutaryl-[acp] methyl ester <=> Enoylglutaryl-[acp] methyl ester + H2O (R10117, EC 4.2.1.59). Catalysed by 3-hydroxyacyl-[acyl-carrier-protein] dehydratase: fabZ.
5. Enoylglutaryl-[acp] methyl ester <=> Glutaryl-[acp] methyl ester. Enoylglutaryl-[acp] methyl ester + NADPH + H+ <=> Glutaryl-[acp] methyl ester + NADP+ (R10118, EC 1.3.1.10). Catalysed by enoyl-[acyl-carrier protein] reductase I: fabI.
6. Glutaryl-[acp] methyl ester <=> 3-Ketopimeloyl-[acp] methyl ester. Glutaryl-[acp] methyl ester + Malonyl-[acyl-carrier protein] <=> 3-Ketopimeloyl-[acp] methyl ester + CO2 + Acyl-carrier protein (R10119, EC 2.3.1.179, 2.3.1.41). Catalysed by 3-oxoacyl-[acyl-carrier-protein] synthase I: fabB; 3-oxoacyl-[acyl-carrier-protein] synthase II: fabF.
7. 3-Ketopimeloyl-[acp] methyl ester <=> 3-Hydroxypimeloyl-[acp] methyl ester. Reaction R10120.
8. 3-Hydroxypimeloyl-[acp] methyl ester <=> Enoylpimeloyl-[acp] methyl ester. 3-Hydroxypimeloyl-[acp] methyl ester <=> Enoylpimeloyl-[acp] methyl ester + H2O (R10121, EC 4.2.1.59). Catalysed by 3-hydroxyacyl-[acyl-carrier-protein] dehydratase: fabZ.
9. Enoylpimeloyl-[acp] methyl ester <=> Pimeloyl-[acyl-carrier protein] methyl ester. Enoylpimeloyl-[acp] methyl ester + NADPH + H+ <=> Pimeloyl-[acyl-carrier protein] methyl ester + NADP+ (R10122, EC 1.3.1.10). Catalysed by enoyl-[acyl-carrier protein] reductase I: fabI.
10. Pimeloyl-[acyl-carrier protein] methyl ester <=> Pimeloyl-[acyl-carrier protein]. Pimeloyl-[acyl-carrier protein] methyl ester + H2O <=> Pimeloyl-[acyl-carrier protein] + Methanol (R09725, EC 3.1.1.85). Catalysed by pimeloyl-[acyl-carrier protein] methyl ester esterase: bioH (LW347_19965).

Reaction sequence 20:
1. L-Glutamyl-tRNA(Glu) <=> (S)-4-Amino-5-oxopentanoate. Reaction R04109 (hemA), as in step 2 of reaction sequence 8.
2. (S)-4-Amino-5-oxopentanoate <=> 5-Aminolevulinate. Reaction R02272 (hemL), as in step 3 of reaction sequence 8.
3. 5-Aminolevulinate <=> Porphobilinogen. Reaction R00036 (hemB), as in step 4 of reaction sequence 8.
4. Porphobilinogen <=> Hydroxymethylbilane. Reaction R00084 (hemC), as in step 5 of reaction sequence 8.
5. Hydroxymethylbilane <=> Uroporphyrinogen III. Reaction R03165 (hemD), as in step 6 of reaction sequence 8.
6. Uroporphyrinogen III <=> Precorrin 2. 2 S-Adenosyl-L-methionine + Uroporphyrinogen III <=> 2 S-Adenosyl-L-homocysteine + Precorrin 2 (R03194, EC 2.1.1.107). Catalysed by uroporphyrin-III C-methyltransferase / precorrin-2 dehydrogenase / sirohydrochlorin ferrochelatase: cysG (LW347_17060), cysG (LW347_19705); uroporphyrin-III C-methyltransferase: cobA (LW347_13990); uroporphyrin-III C-methyltransferase: hemX (LW347_20335).
7. Precorrin 2 <=> Sirohydrochlorin. Precorrin 2 + NAD+ <=> Sirohydrochlorin + NADH + H+ (R03947, EC 1.3.1.76). Catalysed by uroporphyrin-III C-methyltransferase / precorrin-2 dehydrogenase / sirohydrochlorin ferrochelatase: cysG.
8. Sirohydrochlorin <=> Siroheme. Siroheme + 2 H+ <=> Fe2+ + Sirohydrochlorin (R02864, EC 4.99.1.4). Catalysed by uroporphyrin-III C-methyltransferase / precorrin-2 dehydrogenase / sirohydrochlorin ferrochelatase: cysG.

Reaction sequence 21:
1. Chorismate <=> 4-Hydroxybenzoate. Reaction R01302 (ubiC), as in step 1 of reaction sequence 14.
2. 4-Hydroxybenzoate + all-trans-Polyprenyl diphosphate <=> 4-Hydroxy-3-polyprenylbenzoate. Reaction R05000 (ubiA), as in step 2 of reaction sequence 14.
3. 4-Hydroxy-3-polyprenylbenzoate <=> 2-Polyprenylphenol. Reaction R04985 (ubiD, LW347_14295), as in step 3 of reaction sequence 14.
4. 2-Polyprenylphenol <=> 2-Polyprenyl-6-hydroxyphenol. 2-Polyprenylphenol + Prephenate + Acceptor <=> 2-Polyprenyl-6-hydroxyphenol + Phenylpyruvate + CO2 + Reduced acceptor (R13439, EC 1.97.1.15). Catalysed by 2-(all-trans-polyprenyl)phenol 6-hydroxylase (prephenate) UbiU: LW347_03370; 2-(all-trans-polyprenyl)phenol 6-hydroxylase (prephenate) UbiV: LW347_03365.
5. 2-Polyprenyl-6-hydroxyphenol <=> 2-Polyprenyl-6-methoxyphenol. Reaction R08769 (ubiG), as in step 5 of reaction sequence 14.
6. 2-Polyprenyl-6-methoxyphenol <=> 2-Methoxy-6-all-trans-polyprenyl-1,4-benzoquinol. 2-Polyprenyl-6-methoxyphenol + Prephenate + Acceptor <=> 2-Methoxy-6-all-trans-polyprenyl-1,4-benzoquinol + Phenylpyruvate + CO2 + Reduced acceptor (R13440, EC 1.97.1.15). Catalysed by 2-(all-trans-polyprenyl)phenol 6-hydroxylase (prephenate) UbiU: LW347_03370; 2-(all-trans-polyprenyl)phenol 6-hydroxylase (prephenate) UbiV: LW347_03365.
7. 2-Methoxy-6-all-trans-polyprenyl-1,4-benzoquinol <=> 5-Methoxy-2-methyl-3-(all-trans-polyprenyl)benzene-1,4-diol. Reaction R09737 (ubiE), as in step 7 of reaction sequence 14.
8. 5-Methoxy-2-methyl-3-(all-trans-polyprenyl)benzene-1,4-diol <=> 3-Demethylubiquinol. 5-Methoxy-2-methyl-3-(all-trans-polyprenyl)benzene-1,4-diol + Prephenate + Acceptor <=> 3-Demethylubiquinol + Phenylpyruvate + CO2 + Reduced acceptor (R13441, EC 1.97.1.15). Catalysed by 2-(all-trans-polyprenyl)phenol 6-hydroxylase (prephenate) UbiU: LW347_03370; 2-(all-trans-polyprenyl)phenol 6-hydroxylase (prephenate) UbiV: LW347_03365.
9. 3-Demethylubiquinol <=> Ubiquinol. Reaction R12657 (ubiG), as in step 9 of reaction sequence 14.

Reaction sequence 22:
1. GTP <=> Formamidopyrimidine nucleoside triphosphate. Reaction R00428 (folE), as in step 1 of reaction sequence 3.
2. Formamidopyrimidine nucleoside triphosphate <=> 2,5-Diaminopyrimidine nucleoside triphosphate. Reaction R05046 (folE), as in step 2 of reaction sequence 3.
3. 2,5-Diaminopyrimidine nucleoside triphosphate <=> 2,5-Diamino-6-(5'-triphosphoryl-3',4'-trihydroxy-2'-oxopentyl)-amino-4-oxopyrimidine. Reaction R05048 (folE), as in step 3 of reaction sequence 3.
4. 2,5-Diamino-6-(5'-triphosphoryl-3',4'-trihydroxy-2'-oxopentyl)-amino-4-oxopyrimidine <=> 7,8-Dihydroneopterin 3'-triphosphate. Reaction R04639 (folE), as in step 4 of reaction sequence 3.
5. 7,8-Dihydroneopterin 3'-triphosphate <=> 6-Carboxy-5,6,7,8-tetrahydropterin. 7,8-Dihydroneopterin 3'-triphosphate + H2O <=> 6-Carboxy-5,6,7,8-tetrahydropterin + Acetaldehyde + Triphosphate (R09959, EC 4.1.2.50). Catalysed by 6-pyruvoyltetrahydropterin/6-carboxytetrahydropterin synthase: queD (LW347_17110).
6. 6-Carboxy-5,6,7,8-tetrahydropterin <=> 7-Carboxy-7-carbaguanine. 6-Carboxy-5,6,7,8-tetrahydropterin <=> 7-Carboxy-7-carbaguanine + Ammonia (R10002, EC 4.3.99.3). Catalysed by 7-carboxy-7-deazaguanine synthase: queE (LW347_17115).
7. 7-Carboxy-7-carbaguanine <=> 7-Cyano-7-carbaguanine. 2 ATP + Ammonia + 7-Carboxy-7-carbaguanine <=> 2 AMP + 2 Diphosphate + 7-Cyano-7-carbaguanine (R09978, EC 6.3.4.20). Catalysed by 7-cyano-7-deazaguanine synthase: queC (LW347_05900).
8. 7-Cyano-7-carbaguanine <=> 7-Aminomethyl-7-carbaguanine. 7-Aminomethyl-7-carbaguanine + 2 NADP+ <=> 7-Cyano-7-carbaguanine + 2 NADPH + 2 H+ (R07605, EC 1.7.1.13). Catalysed by 7-cyano-7-deazaguanine reductase: queF (LW347_05330).

Reaction sequence 23 (genes listed for only part of it):
1. GTP <=> 2,5-Diamino-6-(5-phospho-D-ribosylamino)pyrimidin-4(3H)-one. Reaction R00425.
2. 2,5-Diamino-6-(5-phospho-D-ribosylamino)pyrimidin-4(3H)-one <=> 5-Amino-6-(5'-phosphoribosylamino)uracil. 2,5-Diamino-6-(5-phospho-D-ribosylamino)pyrimidin-4(3H)-one + H2O <=> 5-Amino-6-(5'-phosphoribosylamino)uracil + Ammonia (R03459, EC 3.5.4.26). Catalysed by diaminohydroxyphosphoribosylaminopyrimidine deaminase / 5-amino-6-(5-phosphoribosylamino)uracil reductase: ribD (LW347_05760).
3. 5-Amino-6-(5'-phosphoribosylamino)uracil <=> 5-Amino-6-(5'-phospho-D-ribitylamino)uracil. 5-Amino-6-(5'-phospho-D-ribitylamino)uracil + NADP+ <=> 5-Amino-6-(5'-phosphoribosylamino)uracil + NADPH + H+ (R03458, EC 1.1.1.193). Catalysed by diaminohydroxyphosphoribosylaminopyrimidine deaminase / 5-amino-6-(5-phosphoribosylamino)uracil reductase: ribD.
4. 5-Amino-6-(5'-phospho-D-ribitylamino)uracil <=> 5-Amino-6-(1-D-ribitylamino)uracil. 5-Amino-6-(5'-phospho-D-ribitylamino)uracil + H2O <=> 5-Amino-6-(1-D-ribitylamino)uracil + Orthophosphate (R07280, EC 3.1.3.104). Catalysed by FMN hydrolase / 5-amino-6-(5-phospho-D-ribitylamino)uracil phosphatase: yigB (LW347_20285).
5. New starting compound: D-Ribulose 5-phosphate <=> L-3,4-Dihydroxybutan-2-one 4-phosphate. D-Ribulose 5-phosphate <=> L-3,4-Dihydroxybutan-2-one 4-phosphate + Formate (R07281, EC 4.1.99.12). Catalysed by 3,4-dihydroxy 2-butanone 4-phosphate synthase: ribB (LW347_04265).
6. 5-Amino-6-(1-D-ribitylamino)uracil + L-3,4-Dihydroxybutan-2-one 4-phosphate <=> 6,7-Dimethyl-8-(D-ribityl)lumazine. 5-Amino-6-(1-D-ribitylamino)uracil + L-3,4-Dihydroxybutan-2-one 4-phosphate <=> 6,7-Dimethyl-8-(D-ribityl)lumazine + 2 H2O + Orthophosphate (R04457, EC 2.5.1.78). Catalysed by 6,7-dimethyl-8-ribityllumazine synthase: ribE (LW347_05765).
7. 6,7-Dimethyl-8-(D-ribityl)lumazine <=> Riboflavin. Reaction R00066.
8. Riboflavin <=> FMN. ATP + Riboflavin <=> ADP + FMN (R00549, EC 2.7.1.26). Catalysed by riboflavin kinase / FMN adenylyltransferase: ribF (LW347_18535).
9. FMN <=> FAD. ATP + FMN <=> Diphosphate + FAD (R00161, EC 2.7.7.2). Catalysed by riboflavin kinase / FMN adenylyltransferase: ribF.

Reaction sequence 24:
1. D-Erythrose 4-phosphate <=> 4-Phospho-D-erythronate. D-Erythrose 4-phosphate + NAD+ + H2O <=> 4-Phospho-D-erythronate + NADH + H+ (R01825, EC 1.2.1.72). Catalysed by D-erythrose 4-phosphate dehydrogenase: epd (LW347_18770).
2. 4-Phospho-D-erythronate <=> 2-Oxo-3-hydroxy-4-phosphobutanoate. 4-Phospho-D-erythronate + NAD+ <=> 2-Oxo-3-hydroxy-4-phosphobutanoate + NADH + H+ (R04210, EC 1.1.1.290). Catalysed by erythronate-4-phosphate dehydrogenase: pdxB (LW347_14340).
3. 2-Oxo-3-hydroxy-4-phosphobutanoate <=> O-Phospho-4-hydroxy-L-threonine. O-Phospho-4-hydroxy-L-threonine + 2-Oxoglutarate <=> 2-Oxo-3-hydroxy-4-phosphobutanoate + L-Glutamate (R05085, EC 2.6.1.52). Catalysed by phosphoserine aminotransferase: serC (LW347_09060).
4. O-Phospho-4-hydroxy-L-threonine <=> 2-Amino-3-oxo-4-phosphonooxybutyrate. O-Phospho-4-hydroxy-L-threonine + NAD+ <=> 2-Amino-3-oxo-4-phosphonooxybutyrate + NADH + H+ (R05681, EC 1.1.1.262). Catalysed by 4-hydroxythreonine-4-phosphate dehydrogenase: pdxA (LW347_18445).
5. 2-Amino-3-oxo-4-phosphonooxybutyrate <=> 3-Amino-2-oxopropyl phosphate. 2-Amino-3-oxo-4-phosphonooxybutyrate <=> 3-Amino-2-oxopropyl phosphate + CO2 (R07406, EC 1.1.1.262). Catalysed by 4-hydroxythreonine-4-phosphate dehydrogenase: pdxA.
6. 3-Amino-2-oxopropyl phosphate <=> Pyridoxine phosphate. 3-Amino-2-oxopropyl phosphate + 1-Deoxy-D-xylulose 5-phosphate <=> Pyridoxine phosphate + Orthophosphate + 2 H2O (R05838, EC 2.6.99.2). Catalysed by pyridoxine 5-phosphate synthase: pdxJ (LW347_15600).
7. Pyridoxine phosphate <=> Pyridoxal phosphate. Pyridoxine phosphate + Oxygen <=> Hydrogen peroxide + Pyridoxal phosphate (R00278, EC 1.4.3.5). Catalysed by pyridoxamine 5'-phosphate oxidase: pdxH (LW347_12025).

Reaction sequence 25:
1. D-Fructose 6-phosphate <=> D-Glucosamine 6-phosphate. L-Glutamine + D-Fructose 6-phosphate <=> L-Glutamate + D-Glucosamine 6-phosphate (R00768, EC 2.6.1.16). Catalysed by glutamine---fructose-6-phosphate transaminase (isomerizing): glmS (LW347_21685).
2. D-Glucosamine 6-phosphate <=> alpha-D-Glucosamine 1-phosphate. alpha-D-Glucosamine 1-phosphate <=> D-Glucosamine 6-phosphate (R02060, EC 5.4.2.10). Catalysed by phosphoglucosamine mutase: glmM (LW347_03295).
3. alpha-D-Glucosamine 1-phosphate <=> N-Acetyl-alpha-D-glucosamine 1-phosphate. Acetyl-CoA + alpha-D-Glucosamine 1-phosphate <=> CoA + N-Acetyl-alpha-D-glucosamine 1-phosphate (R05332, EC 2.3.1.157). Catalysed by bifunctional UDP-N-acetylglucosamine pyrophosphorylase / glucosamine-1-phosphate N-acetyltransferase: glmU (LW347_21680).
4. N-Acetyl-alpha-D-glucosamine 1-phosphate <=> UDP-N-acetyl-alpha-D-glucosamine. UTP + N-Acetyl-alpha-D-glucosamine 1-phosphate <=> Diphosphate + UDP-N-acetyl-alpha-D-glucosamine (R00416, EC 2.7.7.23). Catalysed by bifunctional UDP-N-acetylglucosamine pyrophosphorylase / glucosamine-1-phosphate N-acetyltransferase: glmU.
5. UDP-N-acetyl-alpha-D-glucosamine <=> UDP-N-acetyl-3-(1-carboxyvinyl)-D-glucosamine. Phosphoenolpyruvate + UDP-N-acetyl-alpha-D-glucosamine <=> UDP-N-acetyl-3-(1-carboxyvinyl)-D-glucosamine + Orthophosphate (R00660, EC 2.5.1.7). Catalysed by UDP-N-acetylglucosamine 1-carboxyvinyltransferase: murA (LW347_01775).
6. UDP-N-acetyl-3-(1-carboxyvinyl)-D-glucosamine <=> UDP-N-acetylmuramate. UDP-N-acetylmuramate + NAD+ <=> UDP-N-acetyl-3-(1-carboxyvinyl)-D-glucosamine + NADH + H+ (R03191, EC 1.3.1.98). Catalysed by UDP-N-acetylmuramate dehydrogenase: murB (LW347_01265). Alternatively: UDP-N-acetylmuramate + NADP+ <=> UDP-N-acetyl-3-(1-carboxyvinyl)-D-glucosamine + NADPH + H+ (R03192, EC 1.3.1.98). Catalysed by UDP-N-acetylmuramate dehydrogenase: murB.

Reaction sequence 26 (genes listed for only part of it):
1. Phosphoenolpyruvate + D-Erythrose 4-phosphate <=> 2-Dehydro-3-deoxy-D-arabino-heptonate 7-phosphate. Reaction R01826.
2. 2-Dehydro-3-deoxy-D-arabino-heptonate 7-phosphate <=> 3-Dehydroquinate. 2-Dehydro-3-deoxy-D-arabino-heptonate 7-phosphate <=> 3-Dehydroquinate + Orthophosphate (R03083, EC 4.2.3.4). Catalysed by 3-dehydroquinate synthase: aroB (LW347_19760).
3. 3-Dehydroquinate <=> 3-Dehydroshikimate. 3-Dehydroquinate <=> 3-Dehydroshikimate + H2O (R03084, EC 4.2.1.10). Catalysed by 3-dehydroquinate dehydratase II: aroQ (LW347_01595).
4. 3-Dehydroshikimate <=> Shikimate. Shikimate + NADP+ <=> 3-Dehydroshikimate + NADPH + H+ (R02413, EC 1.1.1.25). Catalysed by shikimate dehydrogenase: aroE (LW347_19260).
5. Shikimate <=> Shikimate 3-phosphate. ATP + Shikimate <=> ADP + Shikimate 3-phosphate (R02412, EC 2.7.1.71). Catalysed by shikimate kinase: aroL (LW347_05625), aroK (LW347_19765).
6. Shikimate 3-phosphate <=> 5-O-(1-Carboxyvinyl)-3-phosphoshikimate. Phosphoenolpyruvate + Shikimate 3-phosphate <=> Orthophosphate + 5-O-(1-Carboxyvinyl)-3-phosphoshikimate (R03460, EC 2.5.1.19). Catalysed by 3-phosphoshikimate 1-carboxyvinyltransferase: aroA (LW347_09065).
7. 5-O-(1-Carboxyvinyl)-3-phosphoshikimate <=> Chorismate. 5-O-(1-Carboxyvinyl)-3-phosphoshikimate <=> Chorismate + Orthophosphate (R01714, EC 4.2.3.5). Catalysed by chorismate synthase: aroC (LW347_14385).

Reaction sequence 27 (genes listed for only part of it):
1. Sulfur-carrier protein <=> Adenylyl-[sulfur-carrier protein]. Reaction R07459.
2. Adenylyl-[sulfur-carrier protein] <=> Thiocarboxy-[sulfur-carrier protein]. [Enzyme]-S-sulfanylcysteine + Adenylyl-[sulfur-carrier protein] + Reduced acceptor <=> AMP + Thiocarboxy-[sulfur-carrier protein] + [Enzyme]-cysteine + Acceptor (R07461, EC 2.8.1.4). Catalysed by tRNA uracil 4-sulfurtransferase: thiI (LW347_05795).
3. New starting compound: L-Tyrosine <=> Iminoglycine. L-Tyrosine + S-Adenosyl-L-methionine + Reduced acceptor <=> Iminoglycine + 4-Cresol + 5'-Deoxyadenosine + L-Methionine + Acceptor (R10246, EC 4.1.99.19). Catalysed by 2-iminoacetate synthase: thiH (LW347_01360).
4. 1-Deoxy-D-xylulose 5-phosphate + Iminoglycine + Thiocarboxy-[sulfur-carrier protein] <=> 2-[(2R,5Z)-2-Carboxy-4-methylthiazol-5(2H)-ylidene]ethyl phosphate. Reaction R10247.
5. 2-[(2R,5Z)-2-Carboxy-4-methylthiazol-5(2H)-ylidene]ethyl phosphate <=> 2-(2-Carboxy-4-methylthiazol-5-yl)ethyl phosphate. Reaction R09977.
6. New starting compound: Aminoimidazole ribotide <=> 4-Amino-2-methyl-5-(phosphooxymethyl)pyrimidine. Aminoimidazole ribotide + S-Adenosyl-L-methionine <=> 4-Amino-2-methyl-5-(phosphooxymethyl)pyrimidine + 5'-Deoxyadenosine + L-Methionine + Formate + CO (R03472, EC 4.1.99.17). Catalysed by phosphomethylpyrimidine synthase: thiC (LW347_01385).
7. 4-Amino-2-methyl-5-(phosphooxymethyl)pyrimidine <=> 4-Amino-5-hydroxymethyl-2-methylpyrimidine diphosphate. ATP + 4-Amino-2-methyl-5-(phosphooxymethyl)pyrimidine <=> ADP + 4-Amino-5-hydroxymethyl-2-methylpyrimidine diphosphate (R04509, EC 2.7.4.7). Catalysed by hydroxymethylpyrimidine/phosphomethylpyrimidine kinase: thiD (LW347_15175).
8. 4-Amino-5-hydroxymethyl-2-methylpyrimidine diphosphate + 2-(2-Carboxy-4-methylthiazol-5-yl)ethyl phosphate <=> Thiamin monophosphate. 4-Amino-5-hydroxymethyl-2-methylpyrimidine diphosphate + 2-(2-Carboxy-4-methylthiazol-5-yl)ethyl phosphate <=> Thiamin monophosphate + Diphosphate + CO2 (R10712, EC 2.5.1.3). Catalysed by thiamine-phosphate pyrophosphorylase: thiE (LW347_01380).
9. Thiamin monophosphate <=> Thiamin diphosphate. ATP + Thiamin monophosphate <=> ADP + Thiamin diphosphate (R00617, EC 2.7.4.16). Catalysed by thiamine-monophosphate kinase: thiL (LW347_05775).

Reaction sequence 28:
1. L-Glutamine <=> Carbamoyl phosphate. 2 ATP + L-Glutamine + HCO3- + H2O <=> 2 ADP + Orthophosphate + L-Glutamate + Carbamoyl phosphate (R00575, EC 6.3.5.5). Catalysed by carbamoyl-phosphate synthase large subunit: carB (LW347_18500); carbamoyl-phosphate synthase small subunit: carA (LW347_18505).
2. Carbamoyl phosphate <=> N-Carbamoyl-L-aspartate. Carbamoyl phosphate + L-Aspartate <=> Orthophosphate + N-Carbamoyl-L-aspartate (R01397, EC 2.1.3.2). Catalysed by aspartate carbamoyltransferase catalytic subunit: pyrB (LW347_02220); aspartate carbamoyltransferase regulatory subunit: pyrI (LW347_02215).
3. N-Carbamoyl-L-aspartate <=> (S)-Dihydroorotate. (S)-Dihydroorotate + H2O <=> N-Carbamoyl-L-aspartate (R01993, EC 3.5.2.3). Catalysed by dihydroorotase: pyrC (LW347_12770).
4. (S)-Dihydroorotate <=> Orotate. (S)-Dihydroorotate + Quinone <=> Orotate + Hydroquinone (R01868, EC 1.3.5.2). Catalysed by dihydroorotate dehydrogenase: pyrD (LW347_09340).
5. Orotate + 5-Phospho-alpha-D-ribose 1-diphosphate <=> Orotidine 5'-phosphate. Orotidine 5'-phosphate + Diphosphate <=> Orotate + 5-Phospho-alpha-D-ribose 1-diphosphate (R01870, EC 2.4.2.10). Catalysed by orotate phosphoribosyltransferase: pyrE (LW347_20895).
6. Orotidine 5'-phosphate <=> UMP. Orotidine 5'-phosphate <=> UMP + CO2 (R00965, EC 4.1.1.23). Catalysed by orotidine-5'-phosphate decarboxylase: pyrF (LW347_11905).

Reaction sequence 29:
1. Acetyl-CoA + Oxaloacetate <=> Citrate. Reaction R00351 (LW347_06785, LW347_19890), as in step 1 of reaction sequence 4.
2. Citrate <=> cis-Aconitate. Reaction R01325 (acnA, acnB), as in step 2 of reaction sequence 4.
3. cis-Aconitate <=> Isocitrate. Reaction R01900 (acnA, acnB), as in step 2 of reaction sequence 4.
4. Isocitrate <=> Glyoxylate. Isocitrate <=> Succinate + Glyoxylate (R00479, EC 4.1.3.1). Catalysed by isocitrate/methylisocitrate lyase: aceA (LW347_19205).
5. Acetyl-CoA + Glyoxylate <=> (S)-Malate. (S)-Malate + CoA <=> Acetyl-CoA + H2O + Glyoxylate (R00472, EC 2.3.3.9). Catalysed by malate synthase: aceB (LW347_19210).
6. (S)-Malate <=> Oxaloacetate. Reaction R00342 (mdh), as in step 10 of reaction sequence 4.

Reaction sequence 30:
1. UDP <=> dUDP. Reaction R02018 (nrdA, nrdE, nrdB, nrdF), as in step 7 of reaction sequence 16.
2. dUDP <=> dUTP. Reaction R02331 (ndk), as in step 8 of reaction sequence 16.
3. dUTP <=> dUMP. dUTP + H2O <=> dUMP + Diphosphate (R02100, EC 3.6.1.23). Catalysed by dUTP diphosphatase: dut (LW347_20885).
4. dUMP <=> dTMP. dUMP + 5,10-Methylenetetrahydrofolate <=> Dihydrofolate + dTMP (R02101, EC 2.1.1.45). Catalysed by thymidylate synthase: thyA (LW347_05160).
5. dTMP <=> dTDP. ATP + dTMP <=> ADP + dTDP (R02094, EC 2.7.4.9). Catalysed by dTMP kinase: tmk (LW347_12695).
6. dTDP <=> dTTP. ATP + dTDP <=> ADP + dTTP (R02093, EC 2.7.4.6). Catalysed by nucleoside-diphosphate kinase: ndk.

Reaction sequence 31:
1. IMP <=> Xanthosine 5'-phosphate. IMP + NAD+ + H2O <=> Xanthosine 5'-phosphate + NADH + H+ (R01130, EC 1.1.1.205). Catalysed by IMP dehydrogenase: guaB (LW347_15295).
2. Xanthosine 5'-phosphate <=> GMP. ATP + Xanthosine 5'-phosphate + Ammonia <=> AMP + Diphosphate + GMP (R01230, EC 6.3.5.2). Catalysed by GMP synthase (glutamine-hydrolysing): LW347_14070, guaA (LW347_15290). Alternatively: ATP + Xanthosine 5'-phosphate + L-Glutamine + H2O <=> AMP + Diphosphate + GMP + L-Glutamate (R01231, EC 6.3.5.2). Catalysed by GMP synthase (glutamine-hydrolysing): LW347_14070, guaA.
3. GMP <=> GDP. ATP + GMP <=> ADP + GDP (R00332, EC 2.7.4.8). Catalysed by guanylate kinase: gmk (LW347_21395).
4. GDP <=> GTP. ATP + GDP <=> ADP + GTP (R00330, EC 2.7.4.6). Catalysed by nucleoside-diphosphate kinase: ndk.

Reaction sequence 32:
1. UMP <=> UDP. ATP + UMP <=> ADP + UDP (R00158, EC 2.7.4.22). Catalysed by uridylate kinase: pyrH (LW347_05385).
2. UDP <=> UTP. ATP + UDP <=> ADP + UTP (R00156, EC 2.7.4.6). Catalysed by nucleoside-diphosphate kinase: ndk.
3. UTP <=> CTP. ATP + UTP + Ammonia <=> ADP + Orthophosphate + CTP (R00571, EC 6.3.4.2). Catalysed by CTP synthase: pyrG (LW347_17180). Alternatively: ATP + UTP + L-Glutamine + H2O <=> ADP + Orthophosphate + CTP + L-Glutamate (R00573, EC 6.3.4.2). Catalysed by CTP synthase: pyrG.
4. CTP <=> CDP. ATP + CDP <=> ADP + CTP (R00570, EC 2.7.4.6). Catalysed by nucleoside-diphosphate kinase: ndk.

Reaction sequence 33:
1. Sedoheptulose 7-phosphate <=> D-glycero-beta-D-manno-Heptose 7-phosphate (R05645, EC 5.3.1.28). Catalysed by D-sedoheptulose 7-phosphate isomerase: lpcA (LW347_16680).
2. D-glycero-beta-D-manno-Heptose 7-phosphate <=> D-glycero-beta-D-manno-Heptose 1,7-bisphosphate. ATP + D-glycero-beta-D-manno-Heptose 7-phosphate <=> ADP + D-glycero-beta-D-manno-Heptose 1,7-bisphosphate (R05646, EC 2.7.1.167). Catalysed by D-beta-D-heptose 7-phosphate kinase / D-beta-D-heptose 1-phosphate adenosyltransferase: hldE (LW347_17265).
3. D-glycero-beta-D-manno-Heptose 1,7-bisphosphate <=> D-glycero-beta-D-manno-Heptose 1-phosphate. D-glycero-beta-D-manno-Heptose 1,7-bisphosphate + H2O <=> D-glycero-beta-D-manno-Heptose 1-phosphate + Orthophosphate (R05647, EC 3.1.3.82). Catalysed by D-glycero-D-manno-heptose 1,7-bisphosphate phosphatase: gmhB (LW347_16955).
4. D-glycero-beta-D-manno-Heptose 1-phosphate <=> ADP-D-glycero-beta-D-manno-heptose. ATP + D-glycero-beta-D-manno-Heptose 1-phosphate <=> Diphosphate + ADP-D-glycero-beta-D-manno-heptose (R05644, EC 2.7.7.70). Catalysed by D-beta-D-heptose 7-phosphate kinase / D-beta-D-heptose 1-phosphate adenosyltransferase: hldE.
5. ADP-D-glycero-beta-D-manno-heptose <=> ADP-L-glycero-beta-D-manno-heptose (R05176, EC 5.1.3.20). Catalysed by ADP-L-glycero-D-manno-heptose 6-epimerase: rfaD (LW347_20765).

Reaction sequence 34:
1. L-Aspartate <=> Iminoaspartate. L-Aspartate + Oxygen <=> Iminoaspartate + Hydrogen peroxide (R00481, EC 1.4.3.16). Catalysed by L-aspartate oxidase: nadB (LW347_15655).
2. Iminoaspartate <=> Quinolinate. Quinolinate + 2 H2O + Orthophosphate <=> Iminoaspartate + Glycerone phosphate (R04292, EC 2.5.1.72). Catalysed by quinolinate synthase: nadA (LW347_06905).
3. Quinolinate <=> Nicotinate D-ribonucleotide. Nicotinate D-ribonucleotide + Diphosphate + CO2 <=> Quinolinate + 5-Phospho-alpha-D-ribose 1-diphosphate (R03348, EC 2.4.2.19). Catalysed by nicotinate-nucleotide pyrophosphorylase (carboxylating): nadC (LW347_18150).
4. Nicotinate D-ribonucleotide <=> Deamino-NAD+. ATP + Nicotinate D-ribonucleotide <=> Diphosphate + Deamino-NAD+ (R03005, EC 2.7.7.1, 2.7.7.18). Catalysed by nicotinate-nucleotide adenylyltransferase: nadD (LW347_06530); HTH-type transcriptional regulator, transcriptional repressor of NAD biosynthesis genes: nadR (LW347_02705).
5. Deamino-NAD+ <=> NAD+. ATP + Deamino-NAD+ + Ammonia <=> AMP + Diphosphate + NAD+ (R00189, EC 6.3.1.5). Catalysed by NAD+ synthase: nadE (LW347_09930).

Reaction sequence 35:
1. L-Valine <=> 3-Methyl-2-oxobutanoic acid. Reaction R01214 (LW347_01080, LW347_13875), as in step 5 of reaction sequence 6.
2. 3-Methyl-2-oxobutanoic acid <=> 2-Dehydropantoate. 5,10-Methylenetetrahydrofolate + 3-Methyl-2-oxobutanoic acid + H2O <=> Tetrahydrofolate + 2-Dehydropantoate (R01226, EC 2.1.2.11). Catalysed by 3-methyl-2-oxobutanoate hydroxymethyltransferase: panB (LW347_15875).
3. 2-Dehydropantoate <=> (R)-Pantoate. (R)-Pantoate + NADP+ <=> 2-Dehydropantoate + NADPH + H+ (R02472, EC 1.1.1.169). Catalysed by 2-dehydropantoate 2-reductase: panE (LW347_05805).
4. New starting compound: L-Aspartate <=> beta-Alanine. L-Aspartate <=> beta-Alanine + CO2 (R00489, EC 4.1.1.11). Catalysed by aspartate 1-decarboxylase: panD (LW347_15885).
5. (R)-Pantoate + beta-Alanine <=> Pantothenate. ATP + (R)-Pantoate + beta-Alanine <=> AMP + Diphosphate + Pantothenate (R02473, EC 6.3.2.1). Catalysed by pantoate--beta-alanine ligase: panC (LW347_15880).

Reaction sequence 36:
1. Pantothenate <=> D-4'-Phosphopantothenate. ATP + Pantothenate <=> ADP + D-4'-Phosphopantothenate (R03018, EC 2.7.1.33). Catalysed by type I pantothenate kinase: coaA (LW347_01275).
2. D-4'-Phosphopantothenate <=> (R)-4'-Phosphopantothenoyl-L-cysteine. CTP + D-4'-Phosphopantothenate + L-Cysteine <=> CMP + Diphosphate + (R)-4'-Phosphopantothenoyl-L-cysteine (R04231, EC 6.3.2.5). Catalysed by phosphopantothenoylcysteine decarboxylase / phosphopantothenate---cysteine ligase: coaBC (LW347_20880).
3. (R)-4'-Phosphopantothenoyl-L-cysteine <=> Pantetheine 4'-phosphate. (R)-4'-Phosphopantothenoyl-L-cysteine <=> Pantetheine 4'-phosphate + CO2 (R03269, EC 4.1.1.36). Catalysed by phosphopantothenoylcysteine decarboxylase / phosphopantothenate---cysteine ligase: coaBC.
4. Pantetheine 4'-phosphate <=> Dephospho-CoA. ATP + Pantetheine 4'-phosphate <=> Diphosphate + Dephospho-CoA (R03035, EC 2.7.7.3). Catalysed by pantetheine-phosphate adenylyltransferase: coaD (LW347_20850).
5. Dephospho-CoA <=> CoA. ATP + Dephospho-CoA <=> ADP + CoA (R00130, EC 2.7.1.24). Catalysed by dephospho-CoA kinase: coaE (LW347_18175).

Reaction sequence 37:
1. Pimeloyl-[acyl-carrier protein] <=> 8-Amino-7-oxononanoate. Pimeloyl-[acyl-carrier protein] + L-Alanine <=> 8-Amino-7-oxononanoate + Acyl-carrier protein + CO2 (R10124, EC 2.3.1.47). Catalysed by 8-amino-7-oxononanoate synthase: bioF (LW347_08045).
2. New starting compound: Pimeloyl-CoA <=> 8-Amino-7-oxononanoate. Pimeloyl-CoA + L-Alanine <=> 8-Amino-7-oxononanoate + CoA + CO2 (R03210, EC 2.3.1.47). Catalysed by 8-amino-7-oxononanoate synthase: bioF.
3. 8-Amino-7-oxononanoate <=> 7,8-Diaminononanoate. S-Adenosyl-L-methionine + 8-Amino-7-oxononanoate <=> S-Adenosyl-4-methylthio-2-oxobutanoate + 7,8-Diaminononanoate (R03231, EC 2.6.1.62). Catalysed by adenosylmethionine---8-amino-7-oxononanoate aminotransferase: bioA (LW347_08035).
4. 7,8-Diaminononanoate <=> Dethiobiotin. ATP + 7,8-Diaminononanoate + CO2 <=> ADP + Orthophosphate + Dethiobiotin (R03182, EC 6.3.3.3). Catalysed by dethiobiotin synthetase: bioD (LW347_08055), bioD (LW347_10680).
5. Dethiobiotin <=> Biotin. Dethiobiotin + Sulfur donor + 2 S-Adenosyl-L-methionine + 2 e- + 2 H+ <=> Biotin + 2 L-Methionine + 2 5'-Deoxyadenosine (R01078, EC 2.8.1.6). Catalysed by biotin synthase: bioB (LW347_08040).

Name of this pathway: Metabolic pathways - Pectobacterium polonicum
KEGG pathway ppoo01100
